Cysteine and methionine metabolism in Myroides profundi
Subsystem of KBase model GCF_000833025.1, a genome-scale metabolic model of Myroides profundi. It holds 12 reactions and 12 genes.
The model file names no subsystems; reactions are grouped by the subsystem or pathway that their identifiers have in BiGG, VMH, KEGG or MetaCyc, so a group may be only a fragment of its pathway.

1. acetyl-CoA:L-serine O-acetyltransferase (rxn00423_c0), EC 2.3.1.30
   Acetyl-CoA + L-Serine => CoA + O-Acetyl-L-serine  (cytosol)
   Genes: MPR_RS12405 and MPR_RS09315

2. O3-acetyl-L-serine:hydrogen-sulfide 2-amino-2-carboxyethyltransferase (rxn00649_c0), EC 2.5.1.47, 2.5.1.65
   H2S + O-Acetyl-L-serine => Acetate + L-Cysteine  (cytosol)
   Genes: MPR_RS09310 and MPR_RS12410

3. L-Cysteine hydrogen-sulfide-lyase (deaminating; pyruvate-forming) (rxn00566_c0), EC 4.1.99.1, 4.4.1.1, 4.4.1.28
   H2O + L-Cysteine => NH3 + Pyruvate + H+ + H2S  (cytosol)
   Genes: MPR_RS01530

4. O4-succinyl-L-homoserine:hydrogen sulfide S-(3-amino-3-carboxypropyl)transferase (rxn05957_c0), EC 2.5.1.-, 2.5.1.48
   H2S + O-Succinyl-L-homoserine => Succinate + Homocysteine  (cytosol)
   Genes: MPR_RS01535 and MPR_RS01515

5. 5-Methyltetrahydropteroyltri-L-glutamate:L-homocysteine S-methyltransferase (rxn03052_c0), EC 2.1.1.14
   Homocysteine + 5-Methyltetrahydropteroyltri-L-glutamate <=> L-Methionine + Tetrahydropteroyltri-L-glutamate  (cytosol)
   Genes: MPR_RS13360

6. ATP:L-methionine S-adenosyltransferase (rxn00126_c0), EC 2.5.1.6
   H2O + ATP + L-Methionine => Phosphate + PPi + S-Adenosyl-L-methionine + H+  (cytosol)
   Genes: MPR_RS05515

7. L-methionine:oxidized-thioredoxin S-oxidoreductase (rxn06077_c0), EC 1.8.4.13, 1.8.4.14
   H2O + L-Methionine + trdox <=> L-Methionine S-oxide + trdrd  (cytosol)
   Genes: MPR_RS09750

8. O-acetyl-L-homoserine acetate-lyase (L-homocysteine forming) (rxn06078_c0)
   H2S2O3 + O-Acetyl-L-homoserine + trdrd => Acetate + H+ + Sulfite + Homocysteine + trdox  (cytosol)
   Genes: MPR_RS01535 and MPR_RS01515

9. 5-Methyltetrahydrofolate:L-homocysteine S-methyltransferase (rxn00693_c0), EC 2.1.1.13
   Homocysteine + 5-Methyltetrahydrofolate <=> L-Methionine + Tetrahydrofolate  (cytosol)
   Genes: MPR_RS01510

10. O-acetyl-L-homoserine:hydrogen sulfide S-(3-amino-3-carboxypropyl)transferase (rxn00952_c0), EC 2.5.1.49, 4.2.99.10
   H2S + O-Acetyl-L-homoserine => Acetate + Homocysteine  (cytosol)
   Genes: MPR_RS01535 and MPR_RS01515

11. Methylthioadenosine methylthioribohydrolase (rxn01021_c0), EC 3.2.2.16, 3.2.2.9
   H2O + 5-Methylthioadenosine <=> Adenine + 5-Methylthio-D-ribose  (cytosol)
   Genes: MPR_RS00495

12. S-Adenosyl-L-homocysteine homocysteinylribohydrolase (rxn00143_c0), EC 3.2.2.9
   H2O + S-Adenosyl-homocysteine <=> Adenine + S-Ribosylhomocysteine  (cytosol)
   Genes: MPR_RS00495

Genes: MPR_RS12405, MPR_RS09315, MPR_RS00495, MPR_RS09310, MPR_RS12410, MPR_RS01535, MPR_RS01515, MPR_RS13360, MPR_RS01530, MPR_RS05515, MPR_RS09750, MPR_RS01510